Nitrogen metabolism in Lachnoclostridium sp. YL32
Subsystem of 1834196.0 (lanl/friendlyNets), a genome-scale metabolic model of Lachnoclostridium sp. YL32. It holds 5 reactions and 3 genes.
The model file names no subsystems; reactions are grouped by the subsystem or pathway that their identifiers have in BiGG, VMH, KEGG or MetaCyc, so a group may be only a fragment of its pathway.

1. ammonium-hydroxide:NADP+ oxidoreductase (rxn00568_c0), EC 1.6.6.-, 1.7.1.15, 1.7.1.4
   Nitrite + 3 NADH + 5 H+ -> 2 H2O + 3 NAD + NH3  (cytosol)
   Genes: WP_236946162.1

2. ammonia:NAD+ oxidoreductase (rxn00109_c0), EC 1.7.1.10, 1.7.99.1
   H2O + NAD + NH3 <-> Hydroxylamine + NADH + 2 H+  (cytosol)
   Genes: WP_065551566.1

3. reduced ferredoxin:dinitrogen oxidoreductase (ATP-hydrolysing) (rxn06874_c0), EC 1.18.6.1
   N2 + 16 H2O + 16 ATP + 8 Reducedferredoxin -> H2 + 16 ADP + 16 Phosphate + 2 NH3 + 6 H+ + 8 Oxidizedferredoxin  (cytosol)
   Genes: WP_065549851.1

4. Nitrite reductase (NAD(P)H) (rxn00569_c0), EC 1.7.1.4
   3 NADPH + 5 H+ + Nitrite -> 2 H2O + 3 NADP + NH3  (cytosol)
   Genes: WP_236946162.1

5. carbamate hydro-lyase (rxn05064_c0), EC 3.5.1.110, 4.2.1.104
   Carbamate + 2 H+ -> CO2 + NH3  (cytosol)